Cardiolipin Biosynthesis CL(18:2(9Z,12Z)/22:5(7Z,10Z,13Z,16Z,19Z)/22:6(4Z,7Z,10Z,13Z,16Z,19Z)/20:5(5Z,8Z,11Z,14Z,17Z)) (SMP0341466)

Organism: Mus musculus
Category: Metabolite Pathway / Metabolic

Reactions among these elements
1. Dihydroxyacetone phosphate + NADH => Glycerol 3-phosphate + NAD; catalyst: Glycerol-3-phosphate dehydrogenase [NAD(+)], cytoplasmic (Gpd1)
2. Linoleoyl-CoA + Glycerol 3-phosphate => Coenzyme A + LysoPA(18:2(9Z,12Z)/0:0); catalyst: Glycerol-3-phosphate acyltransferase (Gpam), glycerol-3-phosphate acyltransferase
3. LysoPA(18:2(9Z,12Z)/0:0) + Clupanodonoyl-CoA => PA(18:2(9Z,12Z)/22:5(7Z,10Z,13Z,16Z,19Z)) + Coenzyme A; catalyst: 1-Acyl-sn-glycerol-3-phosphate acyltransferase epsilon (Agpat5)
4. Cytidine triphosphate + PA(18:2(9Z,12Z)/22:5(7Z,10Z,13Z,16Z,19Z)) => Pyrophosphate + CDP-DG(18:2(9Z,12Z)/22:5(7Z,10Z,13Z,16Z,19Z)); catalyst: Phosphatidate cytidylyltransferase 2 (Cds2)
5. CDP-DG(18:2(9Z,12Z)/22:5(7Z,10Z,13Z,16Z,19Z)) + Glycerol 3-phosphate => PGP(18:2(9Z,12Z)/22:5(7Z,10Z,13Z,16Z,19Z)) + Cytidine monophosphate; catalyst: CDP-diacylglycerol--glycerol-3-phosphate 3-phosphatidyltransferase, mitochondrial (Pgs1)

Proteins
Glycerol-3-phosphate dehydrogenase [NAD(+)], cytoplasmic (Gpd1, P13707); Glycerol-3-phosphate dehydrogenase [NAD(+)], cytoplasmic (Gpd1, Q5DTS5); 1-Acyl-sn-glycerol-3-phosphate acyltransferase epsilon (Agpat5, Q9D1E8); 1-acyl-sn-glycerol-3-phosphate acyltransferase epsilon (Agpat5, Q8CGN6); Phosphatidate cytidylyltransferase 2 (Cds2, Q99L43); Phosphatidate cytidylyltransferase 2 (Cds2, Q6NSU1); CDP-diacylglycerol--glycerol-3-phosphate 3-phosphatidyltransferase, mitochondrial (Pgs1, Q8BHF7); CDP-diacylglycerol--glycerol-3-phosphate 3-phosphatidyltransferase, mitochondrial (Pgs1, Q8R4R7); Phosphatidylglycerophosphatase and protein-tyrosine phosphatase 1 (Ptpmt1, Q66GT5); Phosphatidylglycerophosphatase and protein-tyrosine phosphatase 1 (Ptpmt1, Q9D622); Glycerol-3-phosphate acyltransferase; Cardiolipin synthase

Genes in the diagram
Gpam, Crls1

Metabolites
CDP-DG(18:2(9Z,12Z)/22:5(7Z,10Z,13Z,16Z,19Z)); Clupanodonoyl-CoA; Coenzyme A; Cytidine monophosphate; Cytidine triphosphate; Dihydroxyacetone phosphate; Glycerol 3-phosphate; Hydrogen Ion; Linoleoyl-CoA; LysoPA(18:2(9Z,12Z)/0:0); NAD; NADH; PA(18:2(9Z,12Z)/22:5(7Z,10Z,13Z,16Z,19Z)); PG(16:0/16:0); PGP(18:2(9Z,12Z)/22:5(7Z,10Z,13Z,16Z,19Z)); Phosphate; Pyrophosphate; Water

Description
Cardiolipin (CL) is an important component of the inner mitochondrial membrane where it constitutes about 20% of the total lipid composition. It is essential for the optimal function of numerous enzymes that are involved in mitochondrial energy metabolism (Wikipedia). Cardiolipin biosynthesis occurs mainly in the mitochondria, but there also exists an alternative synthesis route for CDP-diacylglycerol that takes place in the endoplasmic reticulum. This second route may supplement this pathway. All membrane-localized enzymes are coloured dark green in the image. First, dihydroxyacetone phosphate (or glycerone phosphate) from glycolysis is used by the cytosolic enzyme glycerol-3-phosphate dehydrogenase [NAD(+)] to synthesize sn-glycerol 3-phosphate. Second, the mitochondrial outer membrane enzyme glycerol-3-phosphate acyltransferase esterifies an acyl-group to the sn-1 position of sn-glycerol 3-phosphate to form 1-acyl-sn-glycerol 3-phosphate (lysophosphatidic acid or LPA). Third, the enzyme 1-acyl-sn-glycerol-3-phosphate acyltransferase converts LPA into phosphatidic acid (PA or 1,2-diacyl-sn-glycerol 3-phosphate) by esterifying an acyl-group to the sn-2 position of the glycerol backbone. PA is then transferred to the inner mitochondrial membrane to continue cardiolipin synthesis. Fourth, magnesium-dependent phosphatidate cytidylyltransferase catalyzes the conversion of PA into CDP-diacylglycerol. Fifth, CDP-diacylglycerol--glycerol-3-phosphate 3-phosphatidyltransferase synthesizes phosphatidylglycerophosphate (PGP). Sixth, phosphatidylglycerophosphatase and protein-tyrosine phosphatase dephosphorylates PGP to form phosphatidylglycerol (PG). Last, cardiolipin synthase catalyzes the synthesis of cardiolipin by transferring a phosphatidyl group from a second CDP-diacylglycerol to PG. It requires a divalent metal cation cofactor.

References
PMID 3027100, PMID 3755721, PMID 3015943, PMID 1721057, PMID 16682971, PMID 16141072